One subsystem of EMBL GEMs Streptomyces rubidus CGMCC 4 2026, a genome-scale metabolic model of Streptomyces rubidus CGMCC 4 2026: 8 reactions and 1 gene.
The model file names no subsystems; reactions are grouped by the subsystem or pathway that their identifiers have in BiGG, VMH, KEGG or MetaCyc, so a group may be only a fragment of its pathway.

1. 3 Hydroxyacyl ACPCoA Transacylase
   (R)-3-Hydroxydodecanoyl-[acyl-carrier protein] + CoA <=> Acyl carrier protein + (R)-3-Hydroxydodecanoyl-CoA  (cytosol)

2. 3 Hydroxyacyl ACPCoA Transacylase
   (R)-3-Hydroxytetradecanoyl-[acyl-carrier protein] + CoA <=> Acyl carrier protein + (R)-3-hydroxytetradecanoyl-coa  (cytosol)

3. 3 Hydroxyacyl ACPCoA Transacylase
   (R)-3-Hydroxyhexanoyl-[acyl-carrier protein] + CoA <=> Acyl carrier protein + (R)-Hydroxyhexanoyl-CoA  (cytosol)

4. 3 Hydroxyacyl ACPCoA Transacylase
   (R)-3-Hydroxyoctanoyl-[acyl-carrier protein] + CoA <=> Acyl carrier protein + (R)-Hydroxyoctanoyl-CoA  (cytosol)

5. 3R  3 Hydroxyacyl CoANADP oxidoreductase, EC 1.1.1.36
   3-Oxooctanoyl-CoA + H+ + NADPH <=> NADP+ + (R)-Hydroxyoctanoyl-CoA  (cytosol)
   Genes: WP_069464866.1

6. 3R  3 Hydroxyacyl CoANADP oxidoreductase, EC 1.1.1.36
   3-Oxohexanoyl-CoA + H+ + NADPH <=> NADP+ + (R)-Hydroxyhexanoyl-CoA  (cytosol)
   Genes: WP_069464866.1

7. 3R  3 Hydroxyacyl CoANADP oxidoreductase, EC 1.1.1.36
   3-Oxotetradecanoyl-CoA + H+ + NADPH <=> NADP+ + (R)-3-hydroxytetradecanoyl-coa  (cytosol)
   Genes: WP_069464866.1

8. R  Hydroxyacyl CoANADP oxidoreductase
   3-Oxododecanoyl-CoA + H+ + NADPH <=> NADP+ + (R)-3-Hydroxydodecanoyl-CoA  (cytosol)
   Genes: WP_069464866.1

Subsystem: PHAs Metabolism